glucose and glucose-1-phosphate degradation in an organism or community that the file does not name
Subsystem of GCA_000010425.1 (dienerlab/2026_strain_course), a genome-scale metabolic model of an organism or community that the file does not name. It holds 42 reactions and 2 genes.

- D-Glucose + ATP → H+ + ADP + D-glucose-6-phosphate in the cytosol. ATP:D-glucose 6-phosphotransferase (EC 2.7.1.1, 2.7.1.2), encoded by AP009256_1_995.
- Glucose-1-phosphate ⇌ D-glucose-6-phosphate in the cytosol. alpha-D-Glucose 1-phosphate 1,6-phosphomutase (EC 5.4.2.2), encoded by AP009256_1_376.
- D-Glucose + ITP → H+ + D-glucose-6-phosphate + IDP in the cytosol. ITP:D-glucose 6-phosphotransferase (EC 2.7.1.1, 2.7.1.2), encoded by AP009256_1_995.
- ATP + D-Fructose → H+ + ADP + D-fructose-6-phosphate in the cytosol. ATP:D-fructose 6-phosphotransferase (EC 2.7.1.1, 2.7.1.2), encoded by AP009256_1_995.
- D-Fructose + ITP → H+ + IDP + D-fructose-6-phosphate in the cytosol. ITP:D-fructose 6-phosphotransferase (EC 2.7.1.1, 2.7.1.2), encoded by AP009256_1_995.
- Ribose 1-phosphate ⇌ ribose-5-phosphate in the cytosol. D-Ribose 1,5-phosphomutase (EC 5.4.2.2), encoded by AP009256_1_376.
- D-Glucose + dATP → H+ + D-glucose-6-phosphate + dADP in the cytosol. dATP:D-glucose 6-phosphotransferase (EC 2.7.1.1, 2.7.1.2), encoded by AP009256_1_995.
- D-Fructose + dATP → H+ + D-fructose-6-phosphate + dADP in the cytosol. dATP:D-fructose 6-phosphotransferase (EC 2.7.1.1, 2.7.1.2), encoded by AP009256_1_995.
- ATP + D-Mannose → H+ + ADP + D-mannose-6-phosphate in the cytosol. ATP:D-mannose 6-phosphotransferase (EC 2.7.1.1, 2.7.1.2), encoded by AP009256_1_995.
- ITP + D-Mannose → H+ + IDP + D-mannose-6-phosphate in the cytosol. ITP:D-mannose 6-phosphotransferase (EC 2.7.1.1, 2.7.1.2), encoded by AP009256_1_995.
- dATP + D-Mannose → H+ + dADP + D-mannose-6-phosphate in the cytosol. dATP:D-mannose 6-phosphotransferase (EC 2.7.1.1, 2.7.1.2), encoded by AP009256_1_995.
- beta-D-Glucose + ATP → H+ + ADP + beta-D-Glucose 6-phosphate in the cytosol. ATP:beta-D-glucose 6-phosphotransferase (EC 2.7.1.1, 2.7.1.2), encoded by AP009256_1_995.
- Glucose-1-phosphate ⇌ beta-D-Glucose 6-phosphate in the cytosol. alpha-D-glucose 1,6-phosphomutase (EC 5.4.2.2), encoded by AP009256_1_376.
- ATP + GLUM → H+ + ADP + D-Glucosamine phosphate in the cytosol. ATP:D-glucosamine 6-phosphotransferase (EC 2.7.1.1, 2.7.1.2), encoded by AP009256_1_995.
- ITP + GLUM → H+ + IDP + D-Glucosamine phosphate in the cytosol. ITP:D-glucosamine 6-phosphotransferase (EC 2.7.1.1, 2.7.1.2), encoded by AP009256_1_995.
- dATP + GLUM → H+ + D-Glucosamine phosphate + dADP in the cytosol. dATP:D-glucosamine 6-phosphotransferase (EC 2.7.1.1, 2.7.1.2), encoded by AP009256_1_995.
- ATP + D-Hexose → ADP + D-Hexose 6-phosphate in the cytosol. ATP:D-hexose 6-phosphotransferase (EC 2.7.1.1, 2.7.1.2), encoded by AP009256_1_995.
- ITP + D-Hexose → IDP + D-Hexose 6-phosphate in the cytosol. ITP:D-hexose 6-phosphotransferase (EC 2.7.1.1, 2.7.1.2), encoded by AP009256_1_995.
- dATP + D-Hexose → dADP + D-Hexose 6-phosphate in the cytosol. dATP:D-hexose 6-phosphotransferase (EC 2.7.1.1, 2.7.1.2), encoded by AP009256_1_995.
- ATP + Sorbitol → H+ + ADP + Sorbitol 6-phosphate in the cytosol. ATP:D-hexose 6-phosphotransferase (EC 2.7.1.1, 2.7.1.2), encoded by AP009256_1_995.
- ITP + Sorbitol → H+ + IDP + Sorbitol 6-phosphate in the cytosol. ITP:D-hexose 6-phosphotransferase (EC 2.7.1.1, 2.7.1.2), encoded by AP009256_1_995.
- Sorbitol + dATP → H+ + dADP + Sorbitol 6-phosphate in the cytosol. dATP:D-hexose 6-phosphotransferase (EC 2.7.1.1, 2.7.1.2), encoded by AP009256_1_995.
- alpha-D-Hexose 1-phosphate ⇌ alpha-D-Hexose 6-phosphate in the cytosol. alpha-D-Hexose 1-phosphate 1,6-phosphomutase (EC 5.4.2.2), encoded by AP009256_1_376.
- ITP + ALPHA-D-GLUCOSE → H+ + IDP + 6-O-phosphonato-alpha-D-glucopyranose in the cytosol. ITP:D-glucose 6-phosphotransferase (EC 2.7.1.1, 2.7.1.2), encoded by AP009256_1_995.
- beta-D-Glucose + ITP → H+ + IDP + beta-D-Glucose 6-phosphate in the cytosol. ITP:D-glucose 6-phosphotransferase (EC 2.7.1.1, 2.7.1.2), encoded by AP009256_1_995.
- ATP + D-Fructose → H+ + ADP + 6-O-phosphonato-beta-D-fructofuranose in the cytosol. ATP:D-fructose 6-phosphotransferase (EC 2.7.1.1, 2.7.1.2), encoded by AP009256_1_995.
- D-Fructose + ITP → H+ + IDP + 6-O-phosphonato-beta-D-fructofuranose in the cytosol. ITP:D-fructose 6-phosphotransferase (EC 2.7.1.1, 2.7.1.2), encoded by AP009256_1_995.
- Ribose 1-phosphate ⇌ alpha-D-Ribose 5-phosphate in the cytosol. D-Ribose 1,5-phosphomutase (EC 5.4.2.2), encoded by AP009256_1_376.
- dATP + ALPHA-D-GLUCOSE → H+ + dADP + 6-O-phosphonato-alpha-D-glucopyranose in the cytosol. dATP:D-glucose 6-phosphotransferase (EC 2.7.1.1, 2.7.1.2), encoded by AP009256_1_995.
- beta-D-Glucose + dATP → H+ + dADP + beta-D-Glucose 6-phosphate in the cytosol. dATP:D-glucose 6-phosphotransferase (EC 2.7.1.1, 2.7.1.2), encoded by AP009256_1_995.
- D-Fructose + dATP → H+ + dADP + 6-O-phosphonato-beta-D-fructofuranose in the cytosol. dATP:D-fructose 6-phosphotransferase (EC 2.7.1.1, 2.7.1.2), encoded by AP009256_1_995.
- ATP + ALPHA-D-MANNOSE → H+ + ADP + D-mannose-6-phosphate in the cytosol. ATP:D-mannose 6-phosphotransferase (EC 2.7.1.1, 2.7.1.2), encoded by AP009256_1_995.
- ATP + beta-D-Mannose → H+ + ADP + D-mannose-6-phosphate in the cytosol. ATP:D-mannose 6-phosphotransferase (EC 2.7.1.1, 2.7.1.2), encoded by AP009256_1_995.
- ITP + ALPHA-D-MANNOSE → H+ + IDP + D-mannose-6-phosphate in the cytosol. ITP:D-mannose 6-phosphotransferase (EC 2.7.1.1, 2.7.1.2), encoded by AP009256_1_995.
- ITP + beta-D-Mannose → H+ + IDP + D-mannose-6-phosphate in the cytosol. ITP:D-mannose 6-phosphotransferase (EC 2.7.1.1, 2.7.1.2), encoded by AP009256_1_995.
- dATP + ALPHA-D-MANNOSE → H+ + dADP + D-mannose-6-phosphate in the cytosol. dATP:D-mannose 6-phosphotransferase (EC 2.7.1.1, 2.7.1.2), encoded by AP009256_1_995.
- dATP + beta-D-Mannose → H+ + dADP + D-mannose-6-phosphate in the cytosol. dATP:D-mannose 6-phosphotransferase (EC 2.7.1.1, 2.7.1.2), encoded by AP009256_1_995.
- ATP + ALPHA-D-GLUCOSE → H+ + ADP + 6-O-phosphonato-alpha-D-glucopyranose in the cytosol. ATP:alpha-D-glucose 6-phosphotransferase (EC 2.7.1.1, 2.7.1.2), encoded by AP009256_1_995.
- ATP + beta-D-Glucosamine → H+ + ADP + D-Glucosamine phosphate in the cytosol. ATP:D-glucosamine 6-phosphotransferase (EC 2.7.1.1, 2.7.1.2), encoded by AP009256_1_995.
- ITP + beta-D-Glucosamine → H+ + IDP + D-Glucosamine phosphate in the cytosol. ITP:D-glucosamine 6-phosphotransferase (EC 2.7.1.1, 2.7.1.2), encoded by AP009256_1_995.
- dATP + beta-D-Glucosamine → H+ + D-Glucosamine phosphate + dADP in the cytosol. dATP:D-glucosamine 6-phosphotransferase (EC 2.7.1.1, 2.7.1.2), encoded by AP009256_1_995.
- ATP + FRUCTOSE → H+ + ADP + 6-O-phosphonato-beta-D-fructofuranose in the cytosol. ATP:D-fructose 6-phosphotransferase (EC 2.7.1.1, 2.7.1.2), encoded by AP009256_1_995.

Genes: AP009256_1_995, AP009256_1_376